# Cardiolipin Biosynthesis CL(20:3(11Z,14Z,17Z)/20:4(5Z,8Z,11Z,14Z)/20:2(11Z,14Z)/16:1(9Z)) (SMP0336086)

Organism: Mus musculus
Category: Metabolite Pathway / Metabolic

## Description
Cardiolipin (CL) is an important component of the inner mitochondrial membrane where it constitutes about 20% of the total lipid composition. It is essential for the optimal function of numerous enzymes that are involved in mitochondrial energy metabolism (Wikipedia). Cardiolipin biosynthesis occurs mainly in the mitochondria, but there also exists an alternative synthesis route for CDP-diacylglycerol that takes place in the endoplasmic reticulum. This second route may supplement this pathway. All membrane-localized enzymes are coloured dark green in the image. First, dihydroxyacetone phosphate (or glycerone phosphate) from glycolysis is used by the cytosolic enzyme glycerol-3-phosphate dehydrogenase [NAD(+)] to synthesize sn-glycerol 3-phosphate. Second, the mitochondrial outer membrane enzyme glycerol-3-phosphate acyltransferase esterifies an acyl-group to the sn-1 position of sn-glycerol 3-phosphate to form 1-acyl-sn-glycerol 3-phosphate (lysophosphatidic acid or LPA). Third, the enzyme 1-acyl-sn-glycerol-3-phosphate acyltransferase converts LPA into phosphatidic acid (PA or 1,2-diacyl-sn-glycerol 3-phosphate) by esterifying an acyl-group to the sn-2 position of the glycerol backbone. PA is then transferred to the inner mitochondrial membrane to continue cardiolipin synthesis. Fourth, magnesium-dependent phosphatidate cytidylyltransferase catalyzes the conversion of PA into CDP-diacylglycerol. Fifth, CDP-diacylglycerol--glycerol-3-phosphate 3-phosphatidyltransferase synthesizes phosphatidylglycerophosphate (PGP). Sixth, phosphatidylglycerophosphatase and protein-tyrosine phosphatase dephosphorylates PGP to form phosphatidylglycerol (PG). Last, cardiolipin synthase catalyzes the synthesis of cardiolipin by transferring a phosphatidyl group from a second CDP-diacylglycerol to PG. It requires a divalent metal cation cofactor.

## References
PMID 3027100, PMID 3755721, PMID 3015943, PMID 1721057, PMID 16682971, PMID 16141072